alpha-Linolenic acid metabolism in Sanguibacteroides justesenii == Gabonibacter massiliensis (metagenomic species pangenome msp_0950c)
Subsystem of Gut microbiome atlas model msp_0950c, a genome-scale metabolic model of Sanguibacteroides justesenii == Gabonibacter massiliensis (metagenomic species pangenome msp_0950c). It holds 3 reactions.
The model file names no subsystems; reactions are grouped by the subsystem or pathway that their identifiers have in BiGG, VMH, KEGG or MetaCyc, so a group may be only a fragment of its pathway.

- H2O + trans-2-Enoyl-OPC8-CoA => 3-Hydroxy-OPC8-CoA in the cytosol. rxn07679 (EC 4.2.1.17, 4.2.1.74), no gene assigned.
- H2O + trans-2-Enoyl-OPC6-CoA => 3-Hydroxy-OPC6-CoA in the cytosol. rxn07683 (EC 4.2.1.17, 4.2.1.74), no gene assigned.
- H2O + trans-2-Enoyl-OPC4-CoA => 3-Hydroxy-OPC4-CoA in the cytosol. rxn07687 (EC 4.2.1.17, 4.2.1.74), no gene assigned.